One subsystem of 374_genome (pavan-kumar-s/community_modelling), a genome-scale metabolic model of an organism or community that the file does not name: 3 reactions and 5 genes.

- ATP + Acetate ⇌ ADP + Acetylphosphate in the cytosol. ATP:acetate phosphotransferase (EC 2.7.2.1), encoded by NODE_2_284086_282911 or NODE_2_285429_284236.
- H2O + 5-10-Methenyltetrahydrofolate ⇌ H+ + 10-Formyltetrahydrofolate in the cytosol. 5,10-Methenyltetrahydrofolate 5-hydrolase(decyclizing) (EC 3.5.4.9), encoded by NODE_1_571016_571855.
- H2O + NAD + HYXN ⇌ H+ + NADH + XAN in the cytosol. hypoxanthine:NAD+ oxidoreductase (EC 1.17.1.4, 1.1.1.204), encoded by NODE_1_378225_380444 or NODE_2_159163_156878.

Genes: NODE_2_284086_282911, NODE_2_285429_284236, NODE_1_571016_571855, NODE_1_378225_380444, NODE_2_159163_156878

Subsystem: purine nucleobases degradation I (anaerobic)